Anaplerotic Reactions in an organism or community that the file does not name
Subsystem of SRR9206076.asm1 (Gibbons-Lab/2021_microbiome_course_data), a genome-scale metabolic model of an organism or community that the file does not name. It holds 4 reactions and 4 genes.
The model file names no subsystems; reactions are grouped by the subsystem or pathway that their identifiers have in BiGG, VMH, KEGG or MetaCyc, so a group may be only a fragment of its pathway.

1. Malic enzyme (NAD) (ME1), EC 1.1.1.38, 1.1.1.39
   L-Malate + NAD+ → CO2 + NADH + Pyruvate  (cytosol)
   Genes: k141_283_8

2. Malic enzyme (NADP) (ME2), EC 1.1.1.40
   L-Malate + NADP+ → CO2 + NADPH + Pyruvate  (cytosol)
   Genes: k141_283_8

3. Inorganic diphosphatase (PPA), EC 3.6.1.1
   H2O + Diphosphate → H+ + 2 Phosphate  (cytosol)
   Genes: k141_418_2 or k141_443_111

4. Phosphoenolpyruvate carboxykinase (PPCK), EC 4.1.1.49
   ATP + Oxaloacetate → ADP + CO2 + Phosphoenolpyruvate  (cytosol)
   Genes: k141_439_87

Genes: k141_283_8, k141_418_2, k141_443_111, k141_439_87